Pathway: Biosynthesis of type II polyketide products - Paenibacillus sp. IHBB 10380
KEGG pathway pih01057
Organism: Paenibacillus sp. IHBB 10380 (Prokaryotes > Bacteria > Bacilli > Paenibacillus)
Projected from a reference pathway through KEGG orthologs, so not all of it need apply to this organism.
Class: Metabolism > Metabolism of terpenoids and polyketides

Reactions:
Tetracycline => Chlortetracycline. Tetracycline + FADH2 + Cl- + Oxygen + H+ <=> Chlortetracycline + FAD + 2 H2O (R11478, EC 1.14.19.49). Catalysed by tetracycline 7-halogenase / FADH2 O2-dependent halogenase: UB51_18965.
7,9,12-Octaketide intermediate 3 => Octaketide bicyclic intermediate. 7,9,12-Octaketide intermediate 3 <=> Octaketide bicyclic intermediate + H2O (R09305, EC 4.-.-.-). Catalysed by cyclase: UB51_02905.
